A KEGG organism pathway
Organism: Paramormyrops kingsleyae (Eukaryotes > Animals > Fishes > other Teleostei) (part 1 of 3)
Derived from the reference map by orthology, which does not show that the pathway is active here.

Reaction sequence 1:
1) Glycine <=> 5-Aminolevulinate. Succinyl-CoA + Glycine <=> 5-Aminolevulinate + CoA + CO2 (R00830, EC 2.3.1.37). Catalysed by 5-aminolevulinate synthase: alas1 (111837570), 111840350, alas2 (111844758).
2) 5-Aminolevulinate <=> Porphobilinogen. 2 5-Aminolevulinate <=> Porphobilinogen + 2 H2O (R00036, EC 4.2.1.24). Catalysed by porphobilinogen synthase: alad (111847457).
3) Porphobilinogen <=> Hydroxymethylbilane. 4 Porphobilinogen + H2O <=> Hydroxymethylbilane + 4 Ammonia (R00084, EC 2.5.1.61). Catalysed by hydroxymethylbilane synthase: hmbs (111833822), 111846256.
4) Hydroxymethylbilane <=> Uroporphyrinogen III. Hydroxymethylbilane <=> Uroporphyrinogen III + H2O (R03165, EC 4.2.1.75). Catalysed by uroporphyrinogen-III synthase: uros (111853752).
5) Uroporphyrinogen III <=> Coproporphyrinogen III. Uroporphyrinogen III <=> Coproporphyrinogen III + 4 CO2 (R03197, EC 4.1.1.37). Catalysed by uroporphyrinogen decarboxylase: urod (111846012).
6) Coproporphyrinogen III <=> Protoporphyrinogen IX. Coproporphyrinogen III + Oxygen <=> Protoporphyrinogen IX + 2 CO2 + 2 H2O (R03220, EC 1.3.3.3). Catalysed by coproporphyrinogen III oxidase: cpox (111845391).
7) Protoporphyrinogen IX <=> Protoporphyrin. Protoporphyrinogen IX + 3 Oxygen <=> Protoporphyrin + 3 Hydrogen peroxide (R03222, EC 1.3.3.4). Catalysed by protoporphyrinogen/coproporphyrinogen III oxidase: ppox (111835632).
8) Protoporphyrin <=> Heme. Protoporphyrin + Fe2+ <=> Heme + 2 H+ (R00310, EC 4.98.1.1). Catalysed by protoporphyrin/coproporphyrin ferrochelatase: fech (111857322).

Reaction sequence 2:
1) Acetyl-CoA <=> Acetoacetyl-CoA. 2 Acetyl-CoA <=> CoA + Acetoacetyl-CoA (R00238, EC 2.3.1.16, 2.3.1.9). Catalysed by acetyl-CoA C-acetyltransferase: acat2 (111841185), acat1 (111860777); acetyl-CoA acyltransferase 2: acaa2 (111854352); acetyl-CoA acyltransferase: hadhb (111851523); acetyl-CoA acyltransferase 1: acaa1 (111837860).
2) Acetoacetyl-CoA + Acetyl-CoA <=> (S)-3-Hydroxy-3-methylglutaryl-CoA. (S)-3-Hydroxy-3-methylglutaryl-CoA + CoA <=> Acetyl-CoA + H2O + Acetoacetyl-CoA (R01978, EC 2.3.3.10). Catalysed by hydroxymethylglutaryl-CoA synthase: hmgcs1 (111834486).
3) (S)-3-Hydroxy-3-methylglutaryl-CoA <=> (R)-Mevalonate. (R)-Mevalonate + CoA + 2 NADP+ <=> (S)-3-Hydroxy-3-methylglutaryl-CoA + 2 NADPH + 2 H+ (R02082, EC 1.1.1.34). Catalysed by hydroxymethylglutaryl-CoA reductase (NADPH): hmgcra (111849962).
4) (R)-Mevalonate <=> (R)-5-Phosphomevalonate. ATP + (R)-Mevalonate <=> ADP + (R)-5-Phosphomevalonate (R02245, EC 2.7.1.36). Catalysed by mevalonate kinase: mvk (111854864).
5) (R)-5-Phosphomevalonate <=> (R)-5-Diphosphomevalonate. ATP + (R)-5-Phosphomevalonate <=> ADP + (R)-5-Diphosphomevalonate (R03245, EC 2.7.4.2). Catalysed by phosphomevalonate kinase: pmvk (111838427).
6) (R)-5-Diphosphomevalonate <=> Isopentenyl diphosphate. ATP + (R)-5-Diphosphomevalonate <=> ADP + Orthophosphate + Isopentenyl diphosphate + CO2 (R01121, EC 4.1.1.33). Catalysed by diphosphomevalonate decarboxylase: mvda (111861204).
7) Isopentenyl diphosphate <=> Dimethylallyl diphosphate (R01123, EC 5.3.3.2). Catalysed by isopentenyl-diphosphate Delta-isomerase: 111840234, idi1 (111840697).

Reaction sequence 3:
1) Dimethylallyl diphosphate + Isopentenyl diphosphate <=> Geranyl diphosphate. Dimethylallyl diphosphate + Isopentenyl diphosphate <=> Diphosphate + Geranyl diphosphate (R01658, EC 2.5.1.1). Catalysed by farnesyl diphosphate synthase: fdps (111840865); geranylgeranyl diphosphate synthase, type III: ggps1 (111856365).
2) Geranyl diphosphate + Isopentenyl diphosphate <=> trans,trans-Farnesyl diphosphate. Geranyl diphosphate + Isopentenyl diphosphate <=> Diphosphate + trans,trans-Farnesyl diphosphate (R02003, EC 2.5.1.10). Catalysed by farnesyl diphosphate synthase: fdps; geranylgeranyl diphosphate synthase, type III: ggps1.
3) trans,trans-Farnesyl diphosphate + Isopentenyl diphosphate <=> Geranylgeranyl diphosphate. trans,trans-Farnesyl diphosphate + Isopentenyl diphosphate <=> Diphosphate + Geranylgeranyl diphosphate (R02061, EC 2.5.1.29). Catalysed by geranylgeranyl diphosphate synthase, type III: ggps1.

Reaction sequence 4 (genes listed for only part of it):
1) trans,trans-Farnesyl diphosphate <=> Presqualene diphosphate. 2 trans,trans-Farnesyl diphosphate <=> Diphosphate + Presqualene diphosphate (R00702, EC 2.5.1.21). Catalysed by farnesyl-diphosphate farnesyltransferase: fdft1 (111841359).
2) Presqualene diphosphate <=> Squalene. Presqualene diphosphate + NADPH + H+ <=> Diphosphate + Squalene + NADP+ (R02872, EC 2.5.1.21). Catalysed by farnesyl-diphosphate farnesyltransferase: fdft1.
3) Squalene <=> (S)-2,3-Epoxysqualene. Squalene + Oxygen + [Reduced NADPH---hemoprotein reductase] <=> (S)-2,3-Epoxysqualene + [Oxidized NADPH---hemoprotein reductase] + H2O (R02874, EC 1.14.14.17). Catalysed by squalene monooxygenase: sqlea (111844075).
4) (S)-2,3-Epoxysqualene <=> Lanosterol (R03199, EC 5.4.99.7). Catalysed by lanosterol synthase: lss (111845428).
5) Lanosterol <=> 4,4-Dimethyl-5alpha-cholesta-8,14,24-trien-3beta-ol. Lanosterol + 3 [Reduced NADPH---hemoprotein reductase] + 3 Oxygen <=> 4,4-Dimethyl-5alpha-cholesta-8,14,24-trien-3beta-ol + Formate + 3 [Oxidized NADPH---hemoprotein reductase] + 4 H2O (R05640, EC 1.14.14.154). Catalysed by sterol 14alpha-demethylase: cyp51a1 (111843959).
6) 4,4-Dimethyl-5alpha-cholesta-8,14,24-trien-3beta-ol <=> 14-Demethyllanosterol. 14-Demethyllanosterol + NADP+ <=> 4,4-Dimethyl-5alpha-cholesta-8,14,24-trien-3beta-ol + NADPH + H+ (R05639, EC 1.3.1.70). Catalysed by Delta14-sterol reductase: tm7sf2 (111835145); Delta14-sterol reductase (lamin-B receptor): lbr (111854033).
7) 14-Demethyllanosterol <=> 4alpha-Methylzymosterol-4-carboxylate. 14-Demethyllanosterol + 6 Ferrocytochrome b5 + 3 Oxygen + 6 H+ <=> 4alpha-Methylzymosterol-4-carboxylate + 6 Ferricytochrome b5 + 4 H2O (R07509, EC 1.14.18.9). Catalysed by methylsterol monooxygenase: 111837277.
8) 4alpha-Methylzymosterol-4-carboxylate <=> 3-Keto-4-methylzymosterol. 4alpha-Methylzymosterol-4-carboxylate + NADP+ <=> 3-Keto-4-methylzymosterol + NADPH + H+ + CO2 (R07494, EC 1.1.1.170). Catalysed by sterol-4alpha-carboxylate 3-dehydrogenase (decarboxylating): nsdhl (111843704).
9) 3-Keto-4-methylzymosterol <=> 4alpha-Methylzymosterol. 3-Keto-4-methylzymosterol + NADPH + H+ <=> 4alpha-Methylzymosterol + NADP+ (R07495, EC 1.1.1.270). Catalysed by 17beta-estradiol 17-dehydrogenase / 3beta-hydroxysteroid 3-dehydrogenase: hsd17b7 (111841069).
10) 4alpha-Methylzymosterol <=> 4alpha-Carboxy-5alpha-cholesta-8,24-dien-3beta-ol. 4alpha-Methylzymosterol + 6 Ferrocytochrome b5 + 3 Oxygen + 6 H+ <=> 4alpha-Carboxy-5alpha-cholesta-8,24-dien-3beta-ol + 6 Ferricytochrome b5 + 4 H2O (R12403, EC 1.14.18.9). Catalysed by methylsterol monooxygenase: 111837277.
11) 4alpha-Carboxy-5alpha-cholesta-8,24-dien-3beta-ol <=> Zymosterone. 4alpha-Carboxy-5alpha-cholesta-8,24-dien-3beta-ol + NADP+ <=> Zymosterone + NADPH + H+ + CO2 (R12404, EC 1.1.1.170). Catalysed by sterol-4alpha-carboxylate 3-dehydrogenase (decarboxylating): nsdhl.
12) Zymosterone <=> Zymosterol. Zymosterone + NADPH + H+ <=> Zymosterol + NADP+ (R12405, EC 1.1.1.270). Catalysed by 17beta-estradiol 17-dehydrogenase / 3beta-hydroxysteroid 3-dehydrogenase: hsd17b7.
13) Zymosterol <=> Fecosterol. Reaction R04427. No gene is listed for this step.
14) Fecosterol => Episterol. Reaction R07497. No gene is listed for this step.
15) Episterol <=> 5-Dehydroepisterol. Episterol + 2 Ferrocytochrome b5 + Oxygen + 2 H+ <=> 5-Dehydroepisterol + 2 Ferricytochrome b5 + 2 H2O (R07491, EC 1.14.19.20). Catalysed by Delta7-sterol 5-desaturase: sc5d (111844810).
16) 5-Dehydroepisterol <=> Ergosta-5,7,22,24(28)-tetraen-3beta-ol. Reaction R07506. No gene is listed for this step.
17) Ergosta-5,7,22,24(28)-tetraen-3beta-ol <=> Ergosterol. Reaction R05641. No gene is listed for this step.
18) Ergosterol => Vitamin D2. Ergosterol + hn <=> Vitamin D2 (R03677). Non-enzymatic.

Reaction sequence 5 (genes listed for only part of it):
1) D-Ribulose 1,5-bisphosphate <=> 2-Phosphoglycolate + 3-Phospho-D-glycerate. Reaction R03140. No gene is listed for this step.
2) 2-Phosphoglycolate <=> Glycolate. 2-Phosphoglycolate + H2O <=> Glycolate + Orthophosphate (R01334, EC 3.1.3.18). Catalysed by phosphoglycolate phosphatase: pgp (111842538).
3) Glycolate + Oxygen <=> Glyoxylate + Hydrogen peroxide (R00475, EC 1.1.3.15). Catalysed by (S)-2-hydroxy-acid oxidase: hao2 (111856856), hao1 (111858010).
4) Hydrogen peroxide <=> Oxygen. 2 Hydrogen peroxide <=> Oxygen + 2 H2O (R00009, EC 1.11.1.6). Catalysed by catalase: cat (111849713).
5) From the product of step 3: Glyoxylate + L-Glutamate <=> 2-Oxoglutarate + Glycine. Glycine + 2-Oxoglutarate <=> Glyoxylate + L-Glutamate (R00372, EC 2.6.1.44). Catalysed by alanine-glyoxylate transaminase / (R)-3-amino-2-methylpropionate-pyruvate transaminase: agxt2 (111852579); alanine-glyoxylate transaminase / serine-glyoxylate transaminase / serine-pyruvate transaminase: 111842953, agxtb (111849424).
  Alternative to step 5: Glyoxylate => Glycine. L-Alanine + Glyoxylate <=> Pyruvate + Glycine (R00369, EC 2.6.1.44). Catalysed by alanine-glyoxylate transaminase / (R)-3-amino-2-methylpropionate-pyruvate transaminase: agxt2; alanine-glyoxylate transaminase / serine-glyoxylate transaminase / serine-pyruvate transaminase: 111842953, agxtb.
6) Glycine <=> L-Serine. 5,10-Methylenetetrahydrofolate + Glycine + H2O <=> Tetrahydrofolate + L-Serine (R00945, EC 2.1.2.1). Catalysed by glycine hydroxymethyltransferase: shmt2 (111835308), shmt1 (111849189).
7) L-Serine + Glyoxylate <=> Hydroxypyruvate + Glycine (R00588, EC 2.6.1.45). Catalysed by alanine-glyoxylate transaminase / serine-glyoxylate transaminase / serine-pyruvate transaminase: 111842953, agxtb.
8) Hydroxypyruvate <=> D-Glycerate. D-Glycerate + NAD+ <=> Hydroxypyruvate + NADH + H+ (R01388, EC 1.1.1.81). Catalysed by glyoxylate/hydroxypyruvate reductase: grhpra (111833437), grhprb (111844225). Alternatively: D-Glycerate + NADP+ <=> Hydroxypyruvate + NADPH + H+ (R01392, EC 1.1.1.79, 1.1.1.81). Catalysed by glyoxylate/hydroxypyruvate reductase: grhpra, grhprb.
9) D-Glycerate <=> 3-Phospho-D-glycerate. Reaction R01514. No gene is listed for this step.
10) From the product of step 7: Glycine <=> Ammonia. Glycine + Tetrahydrofolate + NAD+ <=> 5,10-Methylenetetrahydrofolate + Ammonia + CO2 + NADH + H+ (R01221, EC 1.4.1.27). Catalysed by glycine cleavage system P protein (glycine dehydrogenase): gldc (111838284); dihydrolipoyl dehydrogenase: dld (111857772); glycine cleavage system T protein (aminomethyltransferase): amt (111848773); glycine cleavage system H protein: gcshb (111833014), 111858169.

Reaction sequence 6 (genes listed for only part of it):
1) Acetyl-CoA + Oxaloacetate <=> Citrate. Citrate + CoA <=> Acetyl-CoA + H2O + Oxaloacetate (R00351, EC 2.3.3.1). Catalysed by citrate synthase: 111840346, 111855058.
2) Citrate <=> cis-Aconitate. Citrate <=> cis-Aconitate + H2O (R01325, EC 4.2.1.3). Catalysed by aconitate hydratase: aco2 (111845265), aco1 (111848721), 111853220.
3) cis-Aconitate <=> Isocitrate. Isocitrate <=> cis-Aconitate + H2O (R01900, EC 4.2.1.3). Catalysed by aconitate hydratase: aco2, aco1, 111853220.
4) Isocitrate <=> Glyoxylate. Reaction R00479. No gene is listed for this step.
5) Acetyl-CoA + Glyoxylate => (S)-Malate. Reaction R00472 or R00473 then R10612. No gene is listed for this step.
6) (S)-Malate <=> Oxaloacetate. (S)-Malate + NAD+ <=> Oxaloacetate + NADH + H+ (R00342, EC 1.1.1.37). Catalysed by malate dehydrogenase: 111850773, mdh1ab (111859371); malate dehydrogenase: 111844697, mdh2 (111847838).

Reaction sequence 7 (genes listed for only part of it):
1) Ammonia <=> L-Glutamine. ATP + L-Glutamate + Ammonia <=> ADP + Orthophosphate + L-Glutamine (R00253, EC 6.3.1.2). Catalysed by glutamine synthetase: glulb (111846488), 111853996.
2) L-Glutamine <=> Carbamoyl phosphate. 2 ATP + L-Glutamine + HCO3- + H2O <=> 2 ADP + Orthophosphate + L-Glutamate + Carbamoyl phosphate (R00575, EC 6.3.5.5). Catalysed by carbamoyl-phosphate synthase / aspartate carbamoyltransferase / dihydroorotase: cad (111854017).
3) Carbamoyl phosphate <=> L-Citrulline. Reaction R01398. No gene is listed for this step.
4) L-Citrulline <=> N-(L-Arginino)succinate. ATP + L-Citrulline + L-Aspartate <=> AMP + Diphosphate + N-(L-Arginino)succinate (R01954, EC 6.3.4.5). Catalysed by argininosuccinate synthase: ass1 (111843444).
5) N-(L-Arginino)succinate <=> L-Arginine. N-(L-Arginino)succinate <=> Fumarate + L-Arginine (R01086, EC 4.3.2.1). Catalysed by argininosuccinate lyase: asl (111852949).
6) L-Arginine <=> CO2 + Ammonia. Reaction R13308. No gene is listed for this step.

Further reactions:
  Obtusifoliol <=> 4alpha-Methyl-5alpha-ergosta-8,14,24(28)-trien-3beta-ol. Obtusifoliol + 3 [Reduced NADPH---hemoprotein reductase] + 3 Oxygen <=> 4alpha-Methyl-5alpha-ergosta-8,14,24(28)-trien-3beta-ol + Formate + 3 [Oxidized NADPH---hemoprotein reductase] + 4 H2O (R05731, EC 1.14.14.154). Catalysed by sterol 14alpha-demethylase: cyp51a1.
  4alpha-Methyl-5alpha-ergosta-8,14,24(28)-trien-3beta-ol <=> 4alpha-Methylfecosterol. 4alpha-Methyl-5alpha-ergosta-8,14,24(28)-trien-3beta-ol + NADPH + H+ <=> 4alpha-Methylfecosterol + NADP+ (R07483, EC 1.3.1.70). Catalysed by Delta14-sterol reductase: tm7sf2.
  4alpha-Methylfecosterol <=> 24-Methylenelophenol (R07484, EC 5.3.3.5). Catalysed by cholestenol Delta-isomerase: ebp (111857065).
  Delta7-Avenasterol <=> 5-Dehydroavenasterol. Delta7-Avenasterol + 2 Ferrocytochrome b5 + Oxygen + 2 H+ <=> 5-Dehydroavenasterol + 2 Ferricytochrome b5 + 2 H2O (R07486, EC 1.14.19.20). Catalysed by Delta7-sterol 5-desaturase: sc5d.
  5-Dehydroavenasterol <=> Isofucosterol (R07487, EC 1.3.1.21). Catalysed by 7-dehydrocholesterol reductase: dhcr7 (111848083).
  Isofucosterol <=> beta-Sitosterol. Isofucosterol + NADPH + H+ <=> beta-Sitosterol + NADP+ (R07488, EC 1.3.1.-). Catalysed by Delta24-sterol reductase: dhcr24 (111847581).
  5-Dehydroepisterol <=> 24-Methylenecholesterol (R07492, EC 1.3.1.21). Catalysed by 7-dehydrocholesterol reductase: dhcr7.
  24-Methylenecholesterol <=> Campesterol. 24-Methylenecholesterol + NADPH + H+ <=> Campesterol + NADP+ (R07493, EC 1.3.1.-). Catalysed by Delta24-sterol reductase: dhcr24.
  OPC8-CoA <=> trans-2-Enoyl-OPC8-CoA. OPC8-CoA + FAD <=> trans-2-Enoyl-OPC8-CoA + FADH2 (R07888, EC 1.3.3.6). Catalysed by acyl-CoA oxidase: acox3 (111842627), acox1 (111848198).
  3-Oxo-OPC8-CoA <=> OPC6-CoA. OPC6-CoA + Acetyl-CoA <=> CoA + 3-Oxo-OPC8-CoA (R07891, EC 2.3.1.16). Catalysed by acetyl-CoA acyltransferase 1: acaa1.
  OPC6-CoA <=> trans-2-Enoyl-OPC6-CoA. OPC6-CoA + FAD <=> trans-2-Enoyl-OPC6-CoA + FADH2 (R07892, EC 1.3.3.6). Catalysed by acyl-CoA oxidase: acox3, acox1.
  3-Oxo-OPC6-CoA <=> OPC4-CoA. OPC4-CoA + Acetyl-CoA <=> CoA + 3-Oxo-OPC6-CoA (R07895, EC 2.3.1.16). Catalysed by acetyl-CoA acyltransferase 1: acaa1.
  OPC4-CoA <=> trans-2-Enoyl-OPC4-CoA. OPC4-CoA + FAD <=> trans-2-Enoyl-OPC4-CoA + FADH2 (R07896, EC 1.3.3.6). Catalysed by acyl-CoA oxidase: acox3, acox1.
  3-Oxo-OPC4-CoA <=> (+)-7-Isojasmonic acid CoA. (+)-7-Isojasmonic acid CoA + Acetyl-CoA <=> CoA + 3-Oxo-OPC4-CoA (R07899, EC 2.3.1.16). Catalysed by acetyl-CoA acyltransferase 1: acaa1.
  3-Methyl-2-oxobutanoic acid <=> L-Valine. L-Valine + 2-Oxoglutarate <=> 3-Methyl-2-oxobutanoic acid + L-Glutamate (R01214, EC 2.6.1.42). Catalysed by branched-chain amino acid aminotransferase: 111836832, bcat1 (111846502).
  (S)-3-Methyl-2-oxopentanoic acid <=> L-Isoleucine. L-Isoleucine + 2-Oxoglutarate <=> (S)-3-Methyl-2-oxopentanoic acid + L-Glutamate (R02199, EC 2.6.1.42). Catalysed by branched-chain amino acid aminotransferase: 111836832, bcat1.
  L-Glutamate <=> L-Glutamyl-tRNA(Glu). tRNA(Glu) + L-Glutamate + ATP <=> L-Glutamyl-tRNA(Glu) + Diphosphate + AMP (R05578, EC 6.1.1.17). Catalysed by glutamyl-tRNA synthetase: ears2 (111837622); bifunctional glutamyl/prolyl-tRNA synthetase: eprs1 (111834068).
  Riboflavin <=> FMN. ATP + Riboflavin <=> ADP + FMN (R00549, EC 2.7.1.26). Catalysed by riboflavin kinase: rfk (111839342).
  FMN <=> FAD. ATP + FMN <=> Diphosphate + FAD (R00161, EC 2.7.7.2). Catalysed by FAD synthetase: flad1 (111840914).
  4-Hydroxybenzoate + all-trans-Polyprenyl diphosphate <=> 4-Hydroxy-3-polyprenylbenzoate. all-trans-Polyprenyl diphosphate + 4-Hydroxybenzoate <=> 4-Hydroxy-3-polyprenylbenzoate + Diphosphate (R05000, EC 2.5.1.39). Catalysed by 4-hydroxybenzoate polyprenyltransferase: coq2 (111838366).
  2-Methoxy-6-all-trans-polyprenyl-1,4-benzoquinol <=> 5-Methoxy-2-methyl-3-(all-trans-polyprenyl)benzene-1,4-diol. S-Adenosyl-L-methionine + 2-Methoxy-6-all-trans-polyprenyl-1,4-benzoquinol <=> S-Adenosyl-L-homocysteine + 5-Methoxy-2-methyl-3-(all-trans-polyprenyl)benzene-1,4-diol (R09737, EC 2.1.1.201). Catalysed by 2-methoxy-6-polyprenyl-1,4-benzoquinol methylase: coq5 (111844148).
  5-Methoxy-2-methyl-3-(all-trans-polyprenyl)benzene-1,4-diol <=> 3-Demethylubiquinol. 5-Methoxy-2-methyl-3-(all-trans-polyprenyl)benzene-1,4-diol + Reduced acceptor + Oxygen <=> 3-Demethylubiquinol + Acceptor + H2O (R12067, EC 1.14.99.60). Catalysed by 3-demethoxyubiquinol 3-hydroxylase: coq7 (111850855).
  D-Fructose 6-phosphate <=> D-Mannose 6-phosphate. D-Mannose 6-phosphate <=> D-Fructose 6-phosphate (R00772, EC 5.3.1.8). Catalysed by mannose-6-phosphate isomerase: mpi (111857405).
  D-Mannose 6-phosphate <=> D-Mannose 1-phosphate (R01818, EC 5.4.2.8). Catalysed by phosphomannomutase: pmm2 (111839906), pmm1 (111845200).
  D-Mannose 1-phosphate <=> GDP-mannose. GTP + D-Mannose 1-phosphate <=> Diphosphate + GDP-mannose (R00885, EC 2.7.7.13). Catalysed by mannose-1-phosphate guanylyltransferase: gmppb (111843614), gmppaa (111858329).
  L-Methionine <=> S-Adenosyl-L-methionine. Orthophosphate + Diphosphate + S-Adenosyl-L-methionine <=> ATP + L-Methionine + H2O (R00177, EC 2.5.1.6). Catalysed by S-adenosylmethionine synthetase: mat2a (111835596), mat2al (111836114), mat1a (111848423), mat2b (111850861).
  L-Tryptophan <=> Tryptamine. L-Tryptophan <=> Tryptamine + CO2 (R00685, EC 4.1.1.105, 4.1.1.28). Catalysed by aromatic-L-amino-acid/L-tryptophan decarboxylase: ddc (111840945).
  Amylose <=> Starch (R02110, EC 2.4.1.18). Catalysed by 1,4-alpha-glucan branching enzyme: gbe1b (111851329).
  L-Aspartate <=> beta-Alanine. L-Aspartate <=> beta-Alanine + CO2 (R00489, EC 4.1.1.11, 4.1.1.15). Catalysed by glutamate decarboxylase: gad1 (111840831), gad3 (111846190), gad2 (111850156), 111852305; sulfinoalanine decarboxylase / aspartate 1-decarboxylase: 111837128, csad (111855235).
  dTDP-glucose <=> dTDP-4-oxo-6-deoxy-D-glucose. dTDP-glucose <=> dTDP-4-oxo-6-deoxy-D-glucose + H2O (R06513, EC 4.2.1.46). Catalysed by dTDP-glucose 4,6-dehydratase: tgds (111835622).
  Phenylpyruvate <=> L-Phenylalanine. L-Phenylalanine + 2-Oxoglutarate <=> Phenylpyruvate + L-Glutamate (R00694, EC 2.6.1.1, 2.6.1.5). Catalysed by tyrosine aminotransferase: tat (111851824); aspartate aminotransferase, cytoplasmic: got1l1 (111838409), got1 (111848455); aspartate aminotransferase, mitochondrial: 111847714, 111851950.
  24-Methylenecholesterol <=> 24-epi-Campesterol. 24-Methylenecholesterol + NADPH + H+ <=> 24-epi-Campesterol + NADP+ (R11096, EC 1.3.1.-). Catalysed by Delta24-sterol reductase: dhcr24.
  trans,trans-Farnesyl diphosphate <=> ditrans,polycis-Polyprenyl diphosphate. trans,trans-Farnesyl diphosphate + n Isopentenyl diphosphate <=> ditrans,polycis-Polyprenyl diphosphate + n Diphosphate (R05556, EC 2.5.1.87). Catalysed by ditrans,polycis-polyprenyl diphosphate synthase: dhdds (111844563); dehydrodolichyl diphosphate syntase complex subunit NUS1: nus1 (111836149).
  trans,trans-Farnesyl diphosphate <=> all-trans-Decaprenyl diphosphate. trans,trans-Farnesyl diphosphate + 7 Isopentenyl diphosphate <=> all-trans-Decaprenyl diphosphate + 7 Diphosphate (R09249, EC 2.5.1.91). Catalysed by decaprenyl-diphosphate synthase subunit 1: pdss1 (111850032); decaprenyl-diphosphate synthase subunit 2: pdss2 (111855538).
  trans,trans-Farnesyl diphosphate <=> S-Farnesyl protein. trans,trans-Farnesyl diphosphate + Protein-cysteine <=> S-Farnesyl protein + Diphosphate (R09844, EC 2.5.1.58). Catalysed by protein farnesyltransferase subunit beta: fntb (111838904); protein farnesyltransferase/geranylgeranyltransferase type-1 subunit alpha: fnta (111835548).
  S-Farnesyl protein <=> Protein C-terminal S-farnesyl-L-cysteine. S-Farnesyl protein + H2O <=> Protein C-terminal S-farnesyl-L-cysteine + Peptide (R09845, EC 3.4.24.84). Catalysed by STE24 endopeptidase: zmpste24 (111855527); intramembrane prenyl-peptidase: rce1a (111858523).
  Protein C-terminal S-farnesyl-L-cysteine <=> Protein C-terminal S-farnesyl-L-cysteine methyl ester. S-Adenosyl-L-methionine + Protein C-terminal S-farnesyl-L-cysteine <=> S-Adenosyl-L-homocysteine + Protein C-terminal S-farnesyl-L-cysteine methyl ester (R04496, EC 2.1.1.100). Catalysed by protein-S-isoprenylcysteine O-methyltransferase: 111832873, icmt (111859093).
  Farnesylcysteine <=> 2-trans,6-trans-Farnesal. Farnesylcysteine + Oxygen + H2O <=> 2-trans,6-trans-Farnesal + L-Cysteine + Hydrogen peroxide (R09562, EC 1.8.3.5, 1.8.3.6). Catalysed by prenylcysteine oxidase / farnesylcysteine lyase: pcyox1l (111836976), pcyox1 (111849890).
  Lanosterol <=> 4,4-Dimethyl-5alpha-cholesta-8,14,24-trien-3beta-ol. Lanosterol + 6 Reduced ferredoxin + 6 H+ + 3 Oxygen <=> 4,4-Dimethyl-5alpha-cholesta-8,14,24-trien-3beta-ol + Formate + 6 Oxidized ferredoxin + 4 H2O (R12323, EC 1.14.15.36). Catalysed by sterol 14alpha-demethylase: cyp51a1.
  Zymosterol <=> 5alpha-Cholest-8-en-3beta-ol. Zymosterol + NADPH + H+ <=> 5alpha-Cholest-8-en-3beta-ol + NADP+ (R07498, EC 1.3.1.72). Catalysed by Delta24-sterol reductase: dhcr24.
  Acyl-carrier protein + Malonyl-CoA <=> Malonyl-[acyl-carrier protein]. Malonyl-CoA + Acyl-carrier protein <=> CoA + Malonyl-[acyl-carrier protein] (R01626, EC 2.3.1.39). Catalysed by [acyl-carrier-protein] S-malonyltransferase: mcat (111835335).
  Acetyl-CoA + Oxaloacetate <=> Citrate. ATP + Citrate + CoA <=> ADP + Orthophosphate + Acetyl-CoA + Oxaloacetate (R00352, EC 2.3.3.8). Catalysed by ATP citrate (pro-S)-lyase: 111842517, acly (111855971).
  Acetyl-CoA <=> Malonyl-CoA. ATP + Acetyl-CoA + HCO3- <=> ADP + Orthophosphate + Malonyl-CoA (R00742, EC 6.4.1.2). Catalysed by acetyl-CoA carboxylase / biotin carboxylase 2: acacb (111854891).
  Acetaldehyde <=> Acetate. Acetaldehyde + NAD+ + H2O <=> Acetate + NADH + H+ (R00710, EC 1.2.1.3). Catalysed by aldehyde dehydrogenase (NAD+): aldh16a1 (111836929), aldh2 (111850581), 111852947, 111860935, 111861188; aldehyde dehydrogenase family 9 member A1: aldh9a1 (111834917); aldehyde dehydrogenase family 7 member A1: aldh7a1 (111861025).
  Acetate <=> Acetyl-CoA. ATP + Acetate + CoA <=> AMP + Diphosphate + Acetyl-CoA (R00235, EC 6.2.1.1). Catalysed by acetyl-CoA synthetase: acss2 (111837088), acss1 (111849016), acss2l (111851393).
  Propanoyl-CoA + Acetyl-CoA <=> 2-Methylacetoacetyl-CoA. Propanoyl-CoA + Acetyl-CoA <=> CoA + 2-Methylacetoacetyl-CoA (R00927, EC 2.3.1.16). Catalysed by acetyl-CoA acyltransferase 2: acaa2; acetyl-CoA acyltransferase: hadhb; acetyl-CoA acyltransferase 1: acaa1.
  cis-beta-D-Glucosyl-2-hydroxycinnamate <=> cis-2-Hydroxycinnamate. cis-beta-D-Glucosyl-2-hydroxycinnamate + H2O <=> cis-2-Hydroxycinnamate + D-Glucose (R04998, EC 3.2.1.21). Catalysed by beta-glucosidase: gba3 (111854414).
  Acetaldehyde <=> Acetate. Acetaldehyde + NADP+ + H2O <=> Acetate + NADPH + H+ (R00711, EC 1.2.1.5). Catalysed by aldehyde dehydrogenase (NAD(P)+): aldh3b1 (111843252), aldh3b4 (111854869).
  Very-long-chain acyl-CoA + Malonyl-CoA <=> Very-long-chain 3-oxoacyl-CoA. Very-long-chain acyl-CoA + Malonyl-CoA <=> Very-long-chain 3-oxoacyl-CoA + CO2 + CoA (R10825, EC 2.3.1.199). Catalysed by elongation of very long chain fatty acids protein 6: 111839699, 111848471, elovl6 (111849398); elongation of very long chain fatty acids protein 2: elovl2 (111840844); elongation of very long chain fatty acids protein 5: elovl5 (111852825); elongation of very long chain fatty acids protein 1: elovl1a (111846009); elongation of very long chain fatty acids protein 4: elovl4a (111844578), elovl4b (111851539); elongation of very long chain fatty acids protein 7: elovl7a (111839309).
  Malonyl-CoA <=> Dodecanoyl-[acyl-carrier protein]. Malonyl-CoA + Acetyl-CoA <=> Dodecanoyl-[acyl-carrier protein] (R11671). Catalysed by [acyl-carrier-protein] S-malonyltransferase: mcat.
  4-Hydroxybenzoate + all-trans-Nonaprenyl diphosphate <=> 3-Nonaprenyl-4-hydroxybenzoate. all-trans-Nonaprenyl diphosphate + 4-Hydroxybenzoate <=> Diphosphate + 3-Nonaprenyl-4-hydroxybenzoate (R07273, EC 2.5.1.39). Catalysed by 4-hydroxybenzoate polyprenyltransferase: coq2.
  (9Z,12Z,15Z)-Octadecatrienoic acid <=> Stearidonic acid. (9Z,12Z,15Z)-Octadecatrienoic acid + Reduced acceptor + Oxygen <=> Stearidonic acid + Acceptor + 2 H2O (R07861, EC 1.14.19.-). Catalysed by acyl-CoA 6-desaturase (Delta-6 desaturase): 111833692, fads2 (111846795).
  L-Aspartate <=> Oxaloacetate. L-Aspartate + 2-Oxoglutarate <=> Oxaloacetate + L-Glutamate (R00355, EC 2.6.1.1). Catalysed by aspartate aminotransferase, cytoplasmic: got1l1, got1; aspartate aminotransferase, mitochondrial: 111847714, 111851950.
  Pyruvate <=> Phosphoenolpyruvate. ATP + Pyruvate <=> ADP + Phosphoenolpyruvate (R00200, EC 2.7.1.40). Catalysed by pyruvate kinase: pkma (111847988), pklr (111853321).

Name of this pathway: Biosynthesis of secondary metabolites - Paramormyrops kingsleyae
KEGG pathway pki01110
Class: Pathway map
